Organism: Pseudomonas aeruginosa
Category: Metabolite Pathway / Metabolic
Propagated by homology from SMP0001353

Steps:
1. Dihydroxyacetone phosphate + Hydrogen Ion + NADPH => NADP + Glycerol 3-phosphate; catalyst: glycerol-3-phosphate dehydrogenase (aerobic); EC 1.1.1.94
2. CDP-DG(19:0cycw7/19:0cycw7) + Glycerol 3-phosphate => Cytidine monophosphate + Hydrogen Ion + PGP(19:0cycw7/19:0cycw7); EC 2.7.8.5
3. Water + PGP(19:0cycw7/19:0cycw7) => PG(19:0cycw7/19:0cycw7) + Phosphate; catalyst: phosphatidylglycerophosphatase
4. PG(16:0/16:1(9Z)) + PG(19:0cycw7/19:0cycw7) => Glycerol + CL(16:0/16:1(9Z)/19:0cycw7/19:0cycw7); catalyst: cardiolipin synthase (clsA); EC 2.7.8.-
5. acyl-[acp] + Glycerol 3-phosphate => a holo-[acyl-carrier protein] + LPA(16:0/0:0); catalyst: Glycerol-3-phosphate acyltransferase (plsB); EC 2.3.1.15
6. LPA(16:0/0:0) + Palmitoleyl-CoA => Coenzyme A + PA(16:0/16:1(9Z))
7. PA(16:0/16:1(9Z)) + Cytidine triphosphate + Hydrogen Ion => CDP-DG(16:0/16:1(9Z)) + Pyrophosphate
8. CDP-DG(16:0/16:1(9Z)) + L-Serine => Cytidine monophosphate + PS(16:0/16:1(9Z)) + Hydrogen Ion
9. PS(16:0/16:1(9Z)) + Hydrogen Ion => PE(16:0/16:1(9Z)) + Carbon dioxide; catalyst: Phosphatidylserine decarboxylase proenzyme (psd)
10. PE(16:0/16:1(9Z)) + PG(19:0cycw7/19:0cycw7) => Ethanolamine + CL(16:0/16:1(9Z)/19:0cycw7/19:0cycw7)
11. LPA(16:0/0:0) + acyl-[acp] => a holo-[acyl-carrier protein] + PA(16:0/16:1(9Z)); EC 2.3.1.51
12. Palmityl-CoA + Glycerol 3-phosphate => Coenzyme A + LPA(16:0/0:0); catalyst: Glycerol-3-phosphate acyltransferase (plsB)

Linked pathways:
Glycolysis and Pyruvate Dehydrogenase (SMP0000807) via Dihydroxyacetone phosphate

Proteins:
Cardiolipin synthase A (clsA, B7V5T6); acyl-[acp]; Phosphatidylserine decarboxylase proenzyme (psd, A6VD70); Glycerol-3-phosphate acyltransferase (plsB, B7V2U0)

Metabolites:
CDP-DG(16:0/16:1(9Z)); CDP-DG(19:0cycw7/19:0cycw7); CL(16:0/16:1(9Z)/19:0cycw7/19:0cycw7); Carbon dioxide; Coenzyme A; Cytidine monophosphate; Cytidine triphosphate; Dihydroxyacetone phosphate; Ethanolamine; Glycerol; Glycerol 3-phosphate; Hydrogen Ion; L-Serine; LPA(16:0/0:0); NADP; NADPH; PA(16:0/16:1(9Z)); PE(16:0/16:1(9Z)); PG(16:0/16:1(9Z)); PG(19:0cycw7/19:0cycw7); PGP(19:0cycw7/19:0cycw7); PS(16:0/16:1(9Z)); Palmitoleyl-CoA; Palmityl-CoA; Phosphate; Pyrophosphate; Water; a holo-[acyl-carrier protein]

Description:
Phospholipids are membrane components in P. aeruginosa. All phospholipids contain sn-glycerol-3-phosphate esterified with fatty acids at the sn-1 and sn-2 positions. The reaction starts from a glycerone phosphate (dihydroxyacetone phosphate) produced in glycolysis. The glycerone phosphate is transformed into an sn-glycerol 3-phosphate (glycerol 3 phosphate) by NADPH-driven glycerol-3-phosphate dehydrogenase. sn-Glycerol 3-phosphate is transformed to a 1-acyl-sn-glycerol 3-phosphate (lysophosphatidic acid). This can be achieved by an sn-glycerol-3-phosphate acyltransferase that interacts either with a long-chain acyl-CoA or with an acyl-[acp]. The 1-acyl-sn-glycerol 3-phosphate is transformed into a 1,2-diacyl-sn-glycerol 3-phosphate (phosphatidic acid) through a 1-acylglycerol-3-phosphate O-acyltransferase. This compound is then converted into a CPD-diacylglycerol through a CTP phosphatidate cytididyltransferase. CPD-diacylglycerol can be transformed either into an L-1-phosphatidylserine or an L-1-phosphatidylglycerol-phosphate through a phosphatidylserine synthase or a phosphatidylglycerophosphate synthase, respectively. The L-1-phosphatidylserine transforms into L-1-phosphatidylethanolamine through a phosphatidylserine decarboxylase. On the other hand, L-1-phosphatidylglycerol-phosphate gets transformed into an L-1-phosphatidyl-glycerol through a phosphatidylglycerophosphatase. These 2 products combine to produce a cardiolipin and an ethanolamine. The L-1 phosphatidyl-glycerol can also interact with cardiolipin synthase resulting in a glycerol and a cardiolipin.

References:
PMID 17038190, PMID 28767643, PMID 8654980, PMID 10984043, PMID 19047519

Pathway: Phospholipid Biosynthesis CL(16:0/16:1(9Z)/19:0cycw7/19:0cycw7) (SMP0121664, PW122972)